AGORA2 Oligella urethralis DNF00040: Thiamine metabolism
Organism: Oligella urethralis DNF00040
9 reactions and 8 genes.
Reactions are grouped by the subsystem they have in other AGORA2 strains.

1. 4-amino-5-hydroxymethyl-2-methylpyrimidine synthetase
   5-amino-1-(5-phospho-D-ribosyl)imidazole + H2O => 4-Amino-5-hydroxymethyl-2-methylpyrimidine + glycolaldehyde + 0.5 O2 + phosphate  (cytoplasm)
   Genes: HMPREF2130_RS06650

2. hydroxymethylpyrimidine kinase (ATP), EC 2.7.1.49
   4-Amino-5-hydroxymethyl-2-methylpyrimidine + ATP => 4-Amino-2-methyl-5-phosphomethylpyrimidine + ADP + H+  (cytoplasm)
   Genes: HMPREF2130_RS03075

3. phosphomethylpyrimidine kinase, EC 2.7.4.7
   4-Amino-2-methyl-5-phosphomethylpyrimidine + ATP => 2-Methyl-4-amino-5-hydroxymethylpyrimidine diphosphate + ADP  (cytoplasm)
   Genes: HMPREF2130_RS03075

4. thiamine-phosphate diphosphorylase, EC 2.5.1.3
   2-Methyl-4-amino-5-hydroxymethylpyrimidine diphosphate + 4-Methyl-5-(2-phosphoethyl)-thiazole + H+ => Diphosphate + Thiamin monophosphate  (cytoplasm)
   Genes: HMPREF2130_RS03505

5. thiamine-phosphate kinase, EC 2.7.4.16
   ATP + Thiamin monophosphate => ADP + Thiamine diphosphate  (cytoplasm)
   Genes: HMPREF2130_RS03260

6. 4-amino-2-methyl-5-phosphomethylpyrimidine synthetase
   5-amino-1-(5-phospho-D-ribosyl)imidazole + H2O + NAD+ => 4-Amino-2-methyl-5-phosphomethylpyrimidine + 2 Formate + 3 H+ + NADH  (cytoplasm)

7. Glycine oxidase, EC 1.4.3.19
   Glycine + O2 => Hydrogen peroxide + Iminoglycine  (cytoplasm)
   Genes: HMPREF2130_RS03310

8. Glycine oxidase, EC 1.4.3.19, 1.4.3.3
   Glycine + H2O + O2 => glyoxylate + Hydrogen peroxide + Ammonium  (cytoplasm)
   Genes: HMPREF2130_RS03310

9. thiazole phosphate synthesis
   ATP + L-cysteine + 1-deoxy-D-xylulose 5-phosphate + L-tyrosine => 4-Hydroxy-benzyl alcohol + 4-Methyl-5-(2-phosphoethyl)-thiazole + L-alanine + AMP + CO2 + H2O + H+ + Diphosphate  (cytoplasm)
   Genes: HMPREF2130_RS05240 and unknown genes and HMPREF2130_RS02845 and HMPREF2130_RS03300

Genes: HMPREF2130_RS06650, HMPREF2130_RS03310, HMPREF2130_RS03075, HMPREF2130_RS05240, HMPREF2130_RS02845, HMPREF2130_RS03300, HMPREF2130_RS03260, HMPREF2130_RS03505